Pathway: Benzoate degradation - Ectopseudomonas mendocina NK-01
KEGG pathway pmk00362
Organism: Ectopseudomonas mendocina NK-01 (Prokaryotes > Bacteria > other Gammaproteobacteria > Ectopseudomonas)
Genes are placed on KEGG's reference pathway by orthology. The organism may not use every step.
Class: Metabolism > Xenobiotics biodegradation and metabolism

## Catechol ortho-cleavage, catechol => 3-oxoadipate (module M00568, complete in this genome)
Step 1: Catechol => cis,cis-Muconate. Catechol + Oxygen <=> cis,cis-Muconate (R00817, EC 1.13.11.1). Catalysed by catechol 1,2-dioxygenase: MDS_4186.
Step 2: cis,cis-Muconate <=> (S)-5-Oxo-2,5-dihydrofuran-2-acetate (R06989, EC 5.5.1.1). Catalysed by muconate cycloisomerase: MDS_4188.
Step 3: (S)-5-Oxo-2,5-dihydrofuran-2-acetate <=> 2-Oxo-2,3-dihydrofuran-5-acetate (R06990, EC 5.3.3.4). Catalysed by muconolactone D-isomerase: MDS_4187.
Step 4: 2-Oxo-2,3-dihydrofuran-5-acetate => 3-Oxoadipate. 2-Oxo-2,3-dihydrofuran-5-acetate + H2O <=> 3-Oxoadipate (R02991, EC 3.1.1.24). Catalysed by 3-oxoadipate enol-lactonase: MDS_4157, MDS_1329.

## Further reactions
Cyclohexane-1-carboxylate => trans-4-Hydroxycyclohexanecarboxylate. Cyclohexane-1-carboxylate + 2 Reduced ferredoxin + Oxygen + 2 H+ <=> trans-4-Hydroxycyclohexanecarboxylate + 2 Oxidized ferredoxin + H2O (R13327, EC 1.14.15.40). Catalysed by ferredoxin, 2Fe-2S: MDS_3771.
3-Oxoadipyl-CoA => Succinyl-CoA + Acetyl-CoA. Succinyl-CoA + Acetyl-CoA <=> CoA + 3-Oxoadipyl-CoA (R00829, EC 2.3.1.16, 2.3.1.174). Catalysed by acetyl-CoA acyltransferase: MDS_3526, MDS_1634; 3-oxoadipyl-CoA thiolase: MDS_4160, MDS_2865, MDS_2755.
3,4-Dihydroxybenzoate => 3-Carboxy-cis,cis-muconate. 3,4-Dihydroxybenzoate + Oxygen <=> 3-Carboxy-cis,cis-muconate (R01631, EC 1.13.11.3). Catalysed by protocatechuate 3,4-dioxygenase, alpha subunit: MDS_4175; protocatechuate 3,4-dioxygenase, beta subunit: MDS_4176.
3-Carboxy-cis,cis-muconate => 2-Carboxy-2,5-dihydro-5-oxofuran-2-acetate. 2-Carboxy-2,5-dihydro-5-oxofuran-2-acetate <=> 3-Carboxy-cis,cis-muconate (R03307, EC 5.5.1.2). Catalysed by 3-carboxy-cis,cis-muconate cycloisomerase: MDS_4158.
2-Carboxy-2,5-dihydro-5-oxofuran-2-acetate <=> 2-Oxo-2,3-dihydrofuran-5-acetate. 2-Carboxy-2,5-dihydro-5-oxofuran-2-acetate <=> 2-Oxo-2,3-dihydrofuran-5-acetate + CO2 (R03470, EC 4.1.1.44). Catalysed by 4-carboxymuconolactone decarboxylase: MDS_0938, MDS_4156.
Parapyruvate => Pyruvate. Parapyruvate <=> 2 Pyruvate (R00008, EC 4.1.3.17). Catalysed by 4-hydroxy-4-methyl-2-oxoglutarate aldolase: MDS_0839.
4-Hydroxybenzoyl-CoA => 4-Hydroxybenzoate. 4-Hydroxybenzoyl-CoA + H2O <=> 4-Hydroxybenzoate + CoA (R01301, EC 3.1.2.23). Catalysed by 4-hydroxybenzoyl-CoA thioesterase: MDS_1307.
3-Hydroxypimeloyl-CoA => 3-Oxopimeloyl-CoA. 3-Hydroxypimeloyl-CoA + NAD+ <=> 3-Oxopimeloyl-CoA + NADH + H+ (R05305, EC 1.1.1.35). Catalysed by 3-hydroxyacyl-CoA dehydrogenase / enoyl-CoA hydratase / 3-hydroxybutyryl-CoA epimerase: MDS_2116; 3-hydroxyacyl-CoA dehydrogenase / enoyl-CoA hydratase / 3-hydroxybutyryl-CoA epimerase / enoyl-CoA isomerase: MDS_1633; 3-hydroxyacyl-CoA dehydrogenase: MDS_2754.
3-Oxopimeloyl-CoA => Glutaryl-CoA. 3-Oxopimeloyl-CoA + CoA <=> Glutaryl-CoA + Acetyl-CoA (R05586, EC 2.3.1.16). Catalysed by acetyl-CoA acyltransferase: MDS_3526, MDS_1634.
Glutaryl-CoA => Crotonoyl-CoA. Glutaryl-CoA + Electron-transferring flavoprotein <=> Crotonoyl-CoA + Reduced electron-transferring flavoprotein + CO2 (R02488, EC 1.3.8.6). Catalysed by glutaryl-CoA dehydrogenase: MDS_4759.
Crotonoyl-CoA => (S)-3-Hydroxybutanoyl-CoA. (S)-3-Hydroxybutanoyl-CoA <=> Crotonoyl-CoA + H2O (R03026, EC 4.2.1.17). Catalysed by enoyl-CoA hydratase: MDS_2861; 3-hydroxyacyl-CoA dehydrogenase / enoyl-CoA hydratase / 3-hydroxybutyryl-CoA epimerase: MDS_2116; 3-hydroxyacyl-CoA dehydrogenase / enoyl-CoA hydratase / 3-hydroxybutyryl-CoA epimerase / enoyl-CoA isomerase: MDS_1633.
(S)-3-Hydroxybutanoyl-CoA => Acetoacetyl-CoA. (S)-3-Hydroxybutanoyl-CoA + NADP+ <=> Acetoacetyl-CoA + NADPH + H+ (R01976, EC 1.1.1.157). Catalysed by 3-hydroxybutyryl-CoA dehydrogenase: MDS_2863.
Acetoacetyl-CoA => Acetyl-CoA. 2 Acetyl-CoA <=> CoA + Acetoacetyl-CoA (R00238, EC 2.3.1.16, 2.3.1.9). Catalysed by acetyl-CoA C-acetyltransferase: MDS_1190, MDS_2115, MDS_2683, MDS_4125, MDS_3963, MDS_0849; acetyl-CoA acyltransferase: MDS_3526, MDS_1634.
Glutaconyl-1-CoA => Crotonoyl-CoA. Glutaconyl-1-CoA <=> Crotonoyl-CoA + CO2 (R03028, EC 1.3.8.6, 7.2.4.5). Catalysed by carboxybiotin decarboxylase: MDS_1765.
4-Carboxy-4-hydroxy-2-oxoadipate <=> Oxaloacetate + Pyruvate (R00350, EC 4.1.3.17). Catalysed by 4-hydroxy-4-methyl-2-oxoglutarate aldolase: MDS_0839.
Benzoate => (1R,6S)-1,6-Dihydroxycyclohexa-2,4-diene-1-carboxylate. Benzoate + NADH + H+ + Oxygen <=> (1R,6S)-1,6-Dihydroxycyclohexa-2,4-diene-1-carboxylate + NAD+ (R05621, EC 1.14.12.10). Catalysed by benzoate/toluate 1,2-dioxygenase subunit alpha: MDS_4170; benzoate/toluate 1,2-dioxygenase subunit beta: MDS_4169; benzoate/toluate 1,2-dioxygenase reductase component: MDS_4168.
(1R,6S)-1,6-Dihydroxycyclohexa-2,4-diene-1-carboxylate => Catechol. (1R,6S)-1,6-Dihydroxycyclohexa-2,4-diene-1-carboxylate + NAD+ <=> Catechol + NADH + CO2 + H+ (R00813, EC 1.3.1.25). Catalysed by dihydroxycyclohexadiene carboxylate dehydrogenase: MDS_4167.
Benzoate => (1R,6S)-1,6-Dihydroxycyclohexa-2,4-diene-1-carboxylate. Benzoate + NADPH + H+ + Oxygen <=> (1R,6S)-1,6-Dihydroxycyclohexa-2,4-diene-1-carboxylate + NADP+ (R05622, EC 1.14.12.10). Catalysed by benzoate/toluate 1,2-dioxygenase subunit alpha: MDS_4170; benzoate/toluate 1,2-dioxygenase subunit beta: MDS_4169; benzoate/toluate 1,2-dioxygenase reductase component: MDS_4168.

## Modules complete in this genome
Benzoate degradation, benzoate => catechol / methylbenzoate => methylcatechol (M00551)
Catechol ortho-cleavage, catechol => 3-oxoadipate (M00568)
